One subsystem of Path2Models BMID000000141073, a genome-scale metabolic model of Mycobacterium gilvum (strain PYR-GCK): 13 reactions and 26 genes.
The model assigns no subsystems; reactions are grouped by the KEGG pathway of their KEGG reaction, so a group may be only a fragment of its pathway. Arrows are two-way because the pipeline did not curate directions.

1. 3,4-Dihydroxy-9,10-secoandrosta-1,3,5(10)-triene-9,17-dione:oxygen 4,5-oxidoreductase (decyclizing), EC 1.13.11.25
   H(+) + 3-Hydroxy-5,9,17-trioxo-4,5:9,10-disecoandrosta-1(10),2-dien-4-oate ⇌ 3,4-dihydroxy-9,10-secoandrosta-1,3,5(10)-triene-9,17-dione + dioxygen  (intracellular)
   Genes: Mflv_1465 or MetaCyc_GHK8_1477_MONOMER

2. 3-hydroxy-9,10-secoandrosta-1,3,5(10)-triene-9,17-dione,FMNH2:oxygen oxidoreductase, EC 1.14.14.12
   H(+) + H2O + 3,4-dihydroxy-9,10-secoandrosta-1,3,5(10)-triene-9,17-dione + flavin mononucleotide ⇌ FMNH2 + dioxygen + 3-hydroxy-9,10-secoandrosta-1,3,5(10)-triene-9,17-dione  (intracellular)
   Genes: Mflv_1463 or Mflv_1466 or MetaCyc_GHK8_1475_MONOMER

3. R09885
   3-hydroxy-9,10-secoandrosta-1,3,5(10)-triene-9,17-dione ⇌ 9alpha-hydroxyandrosta-1,4-diene-3,17-dione  (intracellular)

4. androsta-1,4-diene-3,17-dione,NADH:oxygen oxidoreductase (9alpha-hydroxylating), EC 1.14.13.142
   H2O + 9alpha-hydroxyandrosta-1,4-diene-3,17-dione + NAD(+) ⇌ H(+) + NADH(2-) + androsta-1,4-diene-3,17-dione + dioxygen  (intracellular)
   Genes: Mflv_1462 or Mflv_1533 or Mflv_4566 or MetaCyc_GHK8_1558_MONOMER

5. androstenedione:acceptor Delta1-oxidoreductase, EC 1.3.99.4
   androstenedione + an oxidized electron acceptor ⇌ AH2 + androsta-1,4-diene-3,17-dione  (intracellular)
   Genes: Mflv_1519 or MetaCyc_GHK8_1531_MONOMER or MetaCyc_GHK8_2429_MONOMER or MetaCyc_GHK8_4617_MONOMER or MetaCyc_GHK8_1559_MONOMER

6. 3-Oxo-5alpha-steroid:(acceptor) delta4-oxidoreductase, EC 1.3.99.5
   5alpha-androstane-3,17-dione + an oxidized electron acceptor ⇌ androstenedione + AH2  (intracellular)
   Genes: Mflv_4564 or MetaCyc_GHK8_4614_MONOMER

7. 5-androstene-3,17-dione delta5-delta4-isomerase, EC 5.3.3.1
   androstenedione ⇌ 5-androstene-3,17-dione  (intracellular)
   Genes: Mflv_2053

8. dehydroepiandrosterone:NAD+ oxidoreductase, EC 1.1.1.145, 1.1.1.51
   H(+) + NADH(2-) + 5-androstene-3,17-dione ⇌ dehydroepiandrosterone + NAD(+)  (intracellular)
   Genes: MetaCyc_GHK8_2096_MONOMER

9. cholest-4-en-3-one,NADH:oxygen oxidoreductase (26-hydroxylating), EC 1.14.13.141
   H2O + 3-oxocholest-4-en-26-ol + NAD(+) ⇌ H(+) + NADH(2-) + dioxygen + cholest-4-en-3-one  (intracellular)
   Genes: Mflv_1508 or Mflv_3290 or Mflv_1541 or MetaCyc_GHK8_3326_MONOMER

10. Cholesterol:oxygen oxidoreductase, EC 1.1.3.6
   cholesterol + dioxygen ⇌ hydrogen peroxide + cholest-4-en-3-one  (intracellular)
   Genes: Mflv_4906

11. cholesterol:NAD+ 3-oxidoreductase, EC 1.1.1.145, 5.3.3.1
   H(+) + NADH(2-) + cholest-4-en-3-one ⇌ cholesterol + NAD(+)  (intracellular)
   Genes: Mflv_2075

12. Testosterone:NADP+ 17-oxidoreductase, EC 1.1.1.239, 1.1.1.51, 1.1.1.62, 1.1.1.63, 1.1.1.64
   H(+) + androstenedione + NADPH ⇌ testosterone + NADP(+)  (intracellular)
   Genes: MetaCyc_GHK8_2096_MONOMER

13. 4,5:9,10-diseco-3-hydroxy-5,9,17-trioxoandrosta-1(10),2-diene-4-oate hydrolase ( (2Z,4Z)-2-hydroxyhexa-2,4-dienoate-forming), EC 3.7.1.17
   H2O + 3-Hydroxy-5,9,17-trioxo-4,5:9,10-disecoandrosta-1(10),2-dien-4-oate ⇌ H(+) + 2-Hydroxy-cis-hex-2,4-dienoate + 9,17-dioxo-1,2,3,4,10,19-hexanorandrostan-5-oate  (intracellular)
   Genes: Mflv_1464 or MetaCyc_GHK8_1476_MONOMER

Subsystem: Steroid degradation